blankName (saracardoso/Metabolic_Models): Retinol metabolism
Organism: Homo sapiens
63 reactions and 99 genes.

1. MAR06632, EC 1.1.1.300
   NADP+ + retinol -> H+ + NADPH + retinal  (endoplasmic reticulum)
   Genes: RDH11 or DHRS9 or RDH8 or RDH10 or RDH12 or DHRS3

2. MAR06647, EC 1.2.1.36
   H2O + NAD+ + retinal -> 2 H+ + NADH + retinoate  (endoplasmic reticulum)
   Genes: ALDH1A2 or ALDH1A1 Closed in the default model.

3. MAR06658, EC 1.14.14.1
   H+ + NADPH + O2 + retinoate -> 18-hydroxy-all-trans-retinoate + H2O + NADP+  (endoplasmic reticulum)
   Genes: CYP3A43 or CYP2D6 or CYP3A5 or CYP2C18 or CYP2E1 or CYP2J2 or CYP19A1 or CYP1B1 or CYP2C9 or CYP2C8 or CYP1A1 or CYP1A2 or CYP4B1 or CYP2U1 or CYP3A4 or CYP3A7 or CYP2C19 or CYP2S1 or CYP4F11 or CYP4Z1 or CYP4F12 or CYP4X1 or CYP4F8 or CYP2B6 or CYP2F1 or CYP2A13 or CYP2A7 or CYP2A6
   Evidence: PMID 12091498, 10823918

4. MAR06660
   9-cis-retinoate <-> retinoate  (endoplasmic reticulum)
   Evidence: PMID 9647871

5. MAR06674, EC 1.2.1.36
   13-cis-retinal + H2O + NAD+ <-> 2 H+ + NADH + retinoate  (endoplasmic reticulum)
   Genes: ALDH1A2 or ALDH1A1
   Evidence: PMID 10559215

6. MAR06701, EC 1.14.-.-
   H+ + NADPH + O2 + retinoate -> 4-hydroxy-all-trans-retinoate + H2O + NADP+  (endoplasmic reticulum)
   Genes: CYP26A1

7. MAR06703, EC 1.14.-.-
   4-hydroxy-all-trans-retinoate + H+ + NADPH + O2 -> 4-oxo-all-trans-retinoate + 2 H2O + NADP+  (endoplasmic reticulum)
   Genes: CYP26B1

8. MAR08713, EC 2.4.1.17
   retinoate + UDP-glucuronate -> retinoyl-glucuronide + UDP  (endoplasmic reticulum)
   Genes: UGT1A1 or UGT1A8 or UGT1A10

9. MAR06649, EC 1.14.14.1
   H+ + NADPH + O2 + retinal -> 4-OH-retinal + H2O + NADP+  (endoplasmic reticulum)
   Genes: CYP1A2
   Evidence: PMID 9647871

10. MAR06650
   retinal -> 9-cis-retinal  (endoplasmic reticulum)
   Genes: RBP2 or RBP1
   Evidence: PMID 9647871 Closed in the default model.

11. MAR06652, EC 1.2.1.36
   9-cis-retinal + H2O + NAD+ <-> 9-cis-retinoate + 2 H+ + NADH  (endoplasmic reticulum)
   Genes: ALDH1A2 or ALDH1A1
   Evidence: PMID 11007799, 11279029, 10559215

12. MAR06665, EC 1.14.-.-
   9-cis-retinoate + NADPH + O2 -> 4-oxo-9-cis-retinoate + H+ + H2O + NADP+  (endoplasmic reticulum)
   Genes: CYP26B1
   Evidence: PMID 12091498, 10823918

13. MAR06669, EC 2.4.1.17
   4-oxo-9-cis-retinoate + UDP-glucuronate -> 4-oxo-9-cis-retinoyl-beta-glucuronide + UDP  (endoplasmic reticulum)
   Genes: UGT2B10 or UGT2A3 or UGT2B28 or UGT3A1 or UGT2B4 or UGT1A6 or UGT3A2 or UGT2B7 or UGT2A1 or UGT2B15 or UGT2B17 or UGT2B11 or UGT1A5 or UGT1A9 or UGT1A1 or UGT1A8 or UGT1A10 or UGT1A3 or UGT1A7 or UGT1A4
   Evidence: PMID 8295481

14. MAR06654, EC 1.14.14.1
   9-cis-retinal + H+ + NADPH + O2 -> 4-OH-9-cis-retinal + H2O + NADP+  (endoplasmic reticulum)
   Genes: CYP1A2
   Evidence: PMID 9647871

15. MAR06656, EC 1.14.14.1
   4-OH-9-cis-retinal + H+ + NADPH + O2 -> 4-oxo-9-cis-retinal + 2 H2O + NADP+  (endoplasmic reticulum)
   Genes: CYP1A2

16. MAR06633, EC 1.1.1.1, 1.1.1.105
   NAD+ + retinol -> H+ + NADH + retinal  (endoplasmic reticulum)
   Genes: HSD17B6 or RDH5 or ADHFE1 or SDR16C5 or ADH6 or ADH1A or ADH7 or ADH1B or ADH5 or ADH4 or ADH1C Closed in the default model.

17. MAR06636, EC 3.1.1.1, 3.1.1.3
   H2O + retinyl-ester -> H+ + retinol + fatty acid pool  (cytosol)
   Genes: PNPLA4 or LIPE or PNPLA3 or LIPG or AADAC or DAGLA or RBP4 or CES5A or DAGLB or LIPC or CEL or CES3 or CES2 or PNLIP or PNPLA2 or LIPF or PNLIPRP1 or CES1 or PNLIPRP3 or PNLIPRP2 Closed in the default model.

18. MAR06630, EC 1.1.1.300
   NADP+ + retinol -> H+ + NADPH + retinal  (cytosol)
   Genes: RDH11 or DHRS9 or RDH8 or RDH10 or RDH12 or DHRS3 Closed in the default model.

19. MAR06646, EC 1.2.1.36
   H2O + NAD+ + retinal -> 2 H+ + NADH + retinoate  (cytosol)
   Genes: ALDH1A2 or ALDH1A1 Closed in the default model.

20. MAR06657, EC 1.14.14.1
   H+ + NADPH + O2 + retinoate -> 18-hydroxy-all-trans-retinoate + H2O + NADP+  (cytosol)
   Genes: CYP3A43 or CYP2D6 or CYP3A5 or CYP2C18 or CYP2E1 or CYP2J2 or CYP19A1 or CYP1B1 or CYP2C9 or CYP2C8 or CYP1A1 or CYP1A2 or CYP4B1 or CYP2U1 or CYP3A4 or CYP3A7 or CYP2C19 or CYP2S1 or CYP4F11 or CYP4Z1 or CYP4F12 or CYP4X1 or CYP4F8 or CYP2B6 or CYP2F1 or CYP2A13 or CYP2A7 or CYP2A6
   Evidence: PMID 12091498, 10823918

21. MAR06700, EC 1.14.-.-
   H+ + NADPH + O2 + retinoate -> 4-hydroxy-all-trans-retinoate + H2O + NADP+  (cytosol)
   Genes: CYP26A1

22. MAR06702, EC 1.14.-.-
   4-hydroxy-all-trans-retinoate + H+ + NADPH + O2 -> 4-oxo-all-trans-retinoate + 2 H2O + NADP+  (cytosol)
   Genes: CYP26B1

23. MAR08698
   2 H+ + NADPH + retinoate -> H2O + NADP+ + retinal  (cytosol) Closed in the default model.

24. MAR06648, EC 1.14.14.1
   H+ + NADPH + O2 + retinal -> 4-OH-retinal + H2O + NADP+  (cytosol)
   Genes: CYP1A2
   Evidence: PMID 9647871

25. MAR06651
   retinal -> 11-cis-retinal  (cytosol)
   Genes: RBP2 or RBP1 Closed in the default model.

26. MAR06638, EC 1.1.1.105
   11-cis-retinal + H+ + NADH -> 11-cis-retinol + NAD+  (cytosol)
   Genes: HSD17B6 or RDH5 or RDH16 or RLBP1 or DHRS4 or SDR16C5 or DHRS4L2 or RBP3 Closed in the default model.

27. MAR08711
   11-cis-retinol <-> retinol  (cytosol)

28. MAR06631, EC 1.1.1.1, 1.1.1.105
   NAD+ + retinol -> H+ + NADH + retinal  (cytosol)
   Genes: HSD17B6 or RDH5 or ADHFE1 or SDR16C5 or ADH6 or ADH1A or ADH7 or ADH1B or ADH5 or ADH4 or ADH1C

29. MAR06690
   APE + H+ + H2O <-> PE-LD pool + retinal  (cytosol)

30. MAR06691
   A2PE-H2 + H2O <-> APE + H+ + retinal  (cytosol)

31. MAR06634, EC 1.14.-.-
   NADPH + O2 + retinol -> 4-oxoretinol + H+ + H2O + NADP+  (cytosol)
   Genes: CYP26A1

32. MAR06641, EC 1.14.-.-
   H+ + NADPH + O2 + retinol -> 4-hydroxyvitamin A1 + H2O + NADP+  (cytosol)
   Genes: CYP26B1
   Evidence: PMID 9581846

33. MAR06643
   retinol -> 9-cis-retinol  (cytosol)
   Genes: RBP2 or RBP1

34. MAR06644, EC 1.1.1.105
   9-cis-retinal + H+ + NADH <-> 9-cis-retinol + NAD+  (cytosol)
   Genes: HSD17B6 or RDH5 or RDH16 or RLBP1 or DHRS4 or SDR16C5 or DHRS4L2 or RBP3

35. MAR06645
   retinol -> 13-cis-retinol  (cytosol)
   Genes: RBP2 or RBP1

36. MAR08710, EC 1.1.1.315
   13-cis-retinal + H+ + NADH <-> 13-cis-retinol + NAD+  (cytosol)
   Genes: RDH5

37. MAR08709, EC 1.1.1.105
   11-cis-retinal + H+ + NADPH -> 11-cis-retinol + NADP+  (cytosol)
   Genes: HSD17B6 or RDH5 or RDH16 or RLBP1 or DHRS4 or SDR16C5 or DHRS4L2 or RBP3 Closed in the default model.

38. MAR08700
   H+ + NADPH + O2 + retinoate -> 4-hydroxyretinoic acid + H2O + NADP+  (cytosol)
   Genes: CYP2J2 or CYP2C9 or CYP2C8 Closed in the default model.

39. MAR06637, EC 3.1.1.64
   H2O + retinyl-ester -> 11-cis-retinol + H+ + fatty acid pool  (cytosol)
   Genes: RPE65 Closed in the default model.

40. MAR06642, EC 1.14.-.-
   H+ + NADPH + O2 + retinol -> 4-hydroxyvitamin A1 + H2O + NADP+  (endoplasmic reticulum)
   Genes: CYP26B1
   Evidence: PMID 9581846

41. MAR06653, EC 1.14.14.1
   9-cis-retinal + H+ + NADPH + O2 -> 4-OH-9-cis-retinal + H2O + NADP+  (cytosol)
   Genes: CYP1A2
   Evidence: PMID 9647871

42. MAR06655, EC 1.14.14.1
   4-OH-9-cis-retinal + H+ + NADPH + O2 -> 4-oxo-9-cis-retinal + 2 H2O + NADP+  (cytosol)
   Genes: CYP1A2

43. MAR06659
   9-cis-retinoate -> retinoate  (cytosol)
   Evidence: PMID 9647871 Closed in the default model.

44. MAR06664, EC 1.14.-.-
   9-cis-retinoate + NADPH + O2 -> 4-oxo-9-cis-retinoate + H+ + H2O + NADP+  (cytosol)
   Genes: CYP26B1
   Evidence: PMID 12091498, 10823918

45. MAR06668, EC 2.4.1.17
   4-oxo-9-cis-retinoate + UDP-glucuronate <-> 4-oxo-9-cis-retinoyl-beta-glucuronide + UDP  (cytosol)
   Genes: UGT2B10 or UGT2A3 or UGT2B28 or UGT3A1 or UGT2B4 or UGT1A6 or UGT3A2 or UGT2B7 or UGT2A1 or UGT2B15 or UGT2B17 or UGT2B11 or UGT1A5 or UGT1A9 or UGT1A1 or UGT1A8 or UGT1A10 or UGT1A3 or UGT1A7 or UGT1A4
   Evidence: PMID 8295481

46. MAR06672
   13-cis-retinal -> retinal  (cytosol)
   Evidence: PMID 9647871 Closed in the default model.

47. MAR06673
   13-cis-retinal -> retinal  (endoplasmic reticulum)
   Evidence: PMID 9647871 Closed in the default model.

48. MAR06675, EC 1.2.1.36
   13-cis-retinal + H2O + NAD+ -> 13-cis-retinoate + 2 H+ + NADH  (cytosol)
   Genes: ALDH1A2 or ALDH1A1
   Evidence: PMID 10559215, 11007799 Closed in the default model.

49. MAR06661
   13-cis-retinoate -> retinoate  (cytosol)
   Genes: GSTM1
   Evidence: PMID 9647871 Closed in the default model.

50. MAR06679, EC 2.4.1.17
   13-cis-retinoate + UDP-glucuronate -> 13-cis-retinoyl-glucuronide + UDP  (cytosol)
   Genes: UGT2B10 or UGT2A3 or UGT2B28 or UGT3A1 or UGT2B4 or UGT1A6 or UGT3A2 or UGT2B7 or UGT2A1 or UGT2B15 or UGT2B17 or UGT2B11 or UGT1A5 or UGT1A9 or UGT1A1 or UGT1A8 or UGT1A10 or UGT1A3 or UGT1A7 or UGT1A4
   Evidence: PMID 10702251

51. MAR06687, EC 1.14.-.-
   13-cis-retinoate + H+ + NADPH + O2 -> 5,8-epoxy-13-cis-retinoate + H2O + NADP+  (cytosol)
   Genes: CYP26B1
   Evidence: PMID 11221542

52. MAR06676, EC 1.2.1.36
   13-cis-retinal + H2O + NAD+ -> 13-cis-retinoate + 2 H+ + NADH  (endoplasmic reticulum)
   Genes: ALDH1A2 or ALDH1A1
   Evidence: PMID 10559215, 11007799 Closed in the default model.

53. MAR06662
   13-cis-retinoate -> retinoate  (endoplasmic reticulum)
   Evidence: PMID 9647871 Closed in the default model.

54. MAR06680, EC 2.4.1.17
   13-cis-retinoate + UDP-glucuronate -> 13-cis-retinoyl-beta-D-glucuronide + UDP  (endoplasmic reticulum)
   Genes: UGT2B10 or UGT2A3 or UGT2B28 or UGT3A1 or UGT2B4 or UGT1A6 or UGT3A2 or UGT2B7 or UGT2A1 or UGT2B15 or UGT2B17 or UGT2B11 or UGT1A5 or UGT1A9 or UGT1A1 or UGT1A8 or UGT1A10 or UGT1A3 or UGT1A7 or UGT1A4
   Evidence: PMID 10702251

55. MAR06682, EC 1.14.-.-
   13-cis-retinoate + H+ + NADPH + O2 -> 4-oxo-13-cis-retinoate + H2O + NADP+  (endoplasmic reticulum)
   Genes: CYP26B1
   Evidence: PMID 12091498, 10823918

56. MAR08717, EC 2.4.1.17
   13-cis-retinoate + UDP-glucuronate -> 13-cis-retinoyl-glucuronide + UDP  (endoplasmic reticulum)
   Genes: UGT1A1 or UGT1A8 or UGT1A10 Closed in the default model.

57. MAR06677, EC 1.14.-.-
   13-cis-retinal + H+ + NADPH + O2 -> 4-OH-13-cis-retinal + H2O + NADP+  (cytosol)
   Genes: CYP26A1
   Evidence: PMID 9647871

58. MAR06678, EC 1.14.-.-
   13-cis-retinal + H+ + NADPH + O2 -> 4-OH-13-cis-retinal + H2O + NADP+  (endoplasmic reticulum)
   Genes: CYP26A1
   Evidence: PMID 9647871

59. MAR06692
   A2PE-H2 + FAD <-> A2PE + FADH2  (cytosol)

60. MAR06693
   A2PE + H2O <-> H+ + N-retinylidene-N-retinylethanolamine + phosphatidate-LD-PE pool  (cytosol)

61. MAR08697, EC 3.1.6.14
   beta-carotene + O2 -> 2 retinal  (cytosol)
   Genes: BCO1

62. MAR08699
   13-cis-retinal + H2O + NADP+ -> 13-cis-retinoate + 2 H+ + NADPH  (cytosol) Closed in the default model.

63. MAR08702
   9-cis-retinal -> retinal  (cytosol) Closed in the default model.

Genes: RDH11, DHRS9, RDH8, RDH10, RDH12, DHRS3, HSD17B6, RDH5, ADHFE1, SDR16C5, ADH6, ADH1A, ADH7, ADH1B, ADH5, ADH4, ADH1C, CYP26A1, PNPLA4, LIPE, PNPLA3, LIPG, AADAC, DAGLA, RBP4, CES5A, DAGLB, LIPC, CEL, CES3, CES2, PNLIP, PNPLA2, LIPF, PNLIPRP1, CES1, PNLIPRP3, PNLIPRP2, RPE65, RDH16, RLBP1, DHRS4, DHRS4L2, RBP3, CYP26B1, RBP2, RBP1, ALDH1A2, ALDH1A1, CYP1A2, CYP3A43, CYP2D6, CYP3A5, CYP2C18, CYP2E1, CYP2J2, CYP19A1, CYP1B1, CYP2C9, CYP2C8, CYP1A1, CYP4B1, CYP2U1, CYP3A4, CYP3A7, CYP2C19, CYP2S1, CYP4F11, CYP4Z1, CYP4F12, CYP4X1, CYP4F8, CYP2B6, CYP2F1, CYP2A13, CYP2A7, CYP2A6, GSTM1, UGT2B10, UGT2A3, UGT2B28, UGT3A1, UGT2B4, UGT1A6, UGT3A2, UGT2B7, UGT2A1, UGT2B15, UGT2B17, UGT2B11, UGT1A5, UGT1A9, UGT1A1, UGT1A8, UGT1A10, UGT1A3, UGT1A7, UGT1A4, BCO1